Metabolite Repair in Escherichia coli (genome 562.50214)
Subsystem of BiGGr 562_50214, a genome-scale metabolic model of Escherichia coli (genome 562.50214). It holds 8 reactions and 2 genes.
The model file names no subsystems; reactions are grouped by the subsystem or pathway that their identifiers have in BiGG, VMH, KEGG or MetaCyc, so a group may be only a fragment of its pathway.

- ADP(3-) + (S)-NADPHX(4-) => adenosine 5'-monophosphate(2-) + hydron + NADPH(4-) + phosphate in the cytosol. NADPHX dehydratase, encoded by JFBCMFDJ_00260.
- H2O + NADPH(4-) => (R)-NADPHX(4-) in the cytosol. NADPH hydratase, encoded by JFBCMFDJ_02783.
- (R)-NADPHX(4-) <=> (S)-NADPHX(4-) in the cytosol. NADPHX epimerase, encoded by JFBCMFDJ_00260.
- H2O + NADPH(4-) => (S)-NADPHX(4-) in the cytosol. NADPH hydratase, encoded by JFBCMFDJ_02783.
- H2O + NADH(2-) => (R)-NADHX(2-) in the cytosol. NADH hydratase, encoded by JFBCMFDJ_02783.
- (S)-NADHX(2-) <=> (R)-NADHX(2-) in the cytosol. NADHX epimerase, encoded by JFBCMFDJ_00260.
- ADP(3-) + (S)-NADHX(2-) => adenosine 5'-monophosphate(2-) + hydron + NADH(2-) + phosphate in the cytosol. NADHX dehydratase, encoded by JFBCMFDJ_00260.
- H2O + NADH(2-) => (S)-NADHX(2-) in the cytosol. NADH hydratase, encoded by JFBCMFDJ_02783.